Organism: Homo sapiens

Associated metabolites
TG(20:4(5Z,8Z,11Z,14Z)/16:1(9Z)/18:3(9Z,12Z,15Z)) (PMID 2833496, 22578199); TG(20:4(5Z,8Z,11Z,14Z)/16:1(9Z)/18:4(6Z,9Z,12Z,15Z)) (PMID 2833496, 22578199); TG(20:4(5Z,8Z,11Z,14Z)/16:1(9Z)/20:4(8Z,11Z,14Z,17Z)) (PMID 2833496, 22578199); TG(20:4(5Z,8Z,11Z,14Z)/16:1(9Z)/20:5(5Z,8Z,11Z,14Z,17Z)) (PMID 2833496, 22578199); TG(20:4(5Z,8Z,11Z,14Z)/16:1(9Z)/22:5(7Z,10Z,13Z,16Z,19Z)) (PMID 2833496, 22578199); TG(20:4(5Z,8Z,11Z,14Z)/16:1(9Z)/22:6(4Z,7Z,10Z,13Z,16Z,19Z)) (PMID 2833496, 22578199); TG(20:4(5Z,8Z,11Z,14Z)/16:1(9Z)/O-18:0) (PMID 2833496, 22578199); TG(20:4(5Z,8Z,11Z,14Z)/18:1(11Z)/22:2(13Z,16Z)) (PMID 2833496, 22578199); TG(20:4(5Z,8Z,11Z,14Z)/18:1(11Z)/22:4(7Z,10Z,13Z,16Z)) (PMID 2833496, 22578199); TG(20:4(5Z,8Z,11Z,14Z)/18:1(11Z)/22:5(4Z,7Z,10Z,13Z,16Z)) (PMID 2833496, 22578199); TG(20:4(5Z,8Z,11Z,14Z)/18:1(11Z)/18:3(9Z,12Z,15Z)) (PMID 2833496, 22578199); TG(20:4(5Z,8Z,11Z,14Z)/18:1(11Z)/18:4(6Z,9Z,12Z,15Z)) (PMID 2833496, 22578199); TG(20:4(5Z,8Z,11Z,14Z)/18:1(11Z)/20:4(8Z,11Z,14Z,17Z)) (PMID 2833496, 22578199); TG(20:4(5Z,8Z,11Z,14Z)/18:1(11Z)/20:5(5Z,8Z,11Z,14Z,17Z)) (PMID 2833496, 22578199); TG(20:4(5Z,8Z,11Z,14Z)/18:1(11Z)/22:5(7Z,10Z,13Z,16Z,19Z)) (PMID 2833496, 22578199); TG(20:4(5Z,8Z,11Z,14Z)/18:1(11Z)/22:6(4Z,7Z,10Z,13Z,16Z,19Z)) (PMID 2833496, 22578199); TG(20:4(5Z,8Z,11Z,14Z)/18:1(11Z)/O-18:0) (PMID 2833496, 22578199); TG(20:4(5Z,8Z,11Z,14Z)/18:1(9Z)/20:4(5Z,8Z,11Z,14Z)) (PMID 2833496, 22578199); TG(20:4(5Z,8Z,11Z,14Z)/18:1(9Z)/22:2(13Z,16Z)) (PMID 2833496, 22578199); TG(20:4(5Z,8Z,11Z,14Z)/18:1(9Z)/22:4(7Z,10Z,13Z,16Z)) (PMID 2833496, 22578199); TG(20:4(5Z,8Z,11Z,14Z)/18:1(9Z)/22:5(4Z,7Z,10Z,13Z,16Z)) (PMID 2833496, 22578199); TG(20:4(5Z,8Z,11Z,14Z)/18:1(9Z)/18:4(6Z,9Z,12Z,15Z)) (PMID 2833496, 22578199); TG(20:4(5Z,8Z,11Z,14Z)/18:1(9Z)/20:4(8Z,11Z,14Z,17Z)) (PMID 2833496, 22578199); TG(20:4(5Z,8Z,11Z,14Z)/18:1(9Z)/O-18:0) (PMID 2833496, 22578199); TG(20:4(5Z,8Z,11Z,14Z)/20:1(11Z)/20:4(5Z,8Z,11Z,14Z)) (PMID 2833496, 22578199); TG(20:4(5Z,8Z,11Z,14Z)/20:1(11Z)/22:2(13Z,16Z)) (PMID 2833496, 22578199); TG(20:4(5Z,8Z,11Z,14Z)/20:1(11Z)/22:4(7Z,10Z,13Z,16Z)) (PMID 2833496, 22578199); TG(20:4(5Z,8Z,11Z,14Z)/20:1(11Z)/22:5(4Z,7Z,10Z,13Z,16Z)) (PMID 2833496, 22578199); TG(20:4(5Z,8Z,11Z,14Z)/20:1(11Z)/18:3(9Z,12Z,15Z)) (PMID 2833496, 22578199); TG(20:4(5Z,8Z,11Z,14Z)/20:1(11Z)/18:4(6Z,9Z,12Z,15Z)) (PMID 2833496, 22578199); TG(20:4(5Z,8Z,11Z,14Z)/20:1(11Z)/20:4(8Z,11Z,14Z,17Z)) (PMID 2833496, 22578199); TG(20:4(5Z,8Z,11Z,14Z)/20:1(11Z)/20:5(5Z,8Z,11Z,14Z,17Z)) (PMID 2833496, 22578199); TG(20:4(5Z,8Z,11Z,14Z)/20:1(11Z)/22:5(7Z,10Z,13Z,16Z,19Z)) (PMID 2833496, 22578199); TG(20:4(5Z,8Z,11Z,14Z)/20:1(11Z)/22:6(4Z,7Z,10Z,13Z,16Z,19Z)) (PMID 2833496, 22578199); TG(20:4(5Z,8Z,11Z,14Z)/20:1(11Z)/O-18:0) (PMID 2833496, 22578199); TG(20:4(5Z,8Z,11Z,14Z)/20:3(5Z,8Z,11Z)/20:4(5Z,8Z,11Z,14Z)) (PMID 2833496, 22578199); TG(20:4(5Z,8Z,11Z,14Z)/20:3(5Z,8Z,11Z)/22:2(13Z,16Z)) (PMID 2833496, 22578199); TG(20:4(5Z,8Z,11Z,14Z)/20:3(5Z,8Z,11Z)/22:4(7Z,10Z,13Z,16Z)) (PMID 2833496, 22578199); TG(20:4(5Z,8Z,11Z,14Z)/20:3(5Z,8Z,11Z)/22:5(4Z,7Z,10Z,13Z,16Z)) (PMID 2833496, 22578199); TG(20:4(5Z,8Z,11Z,14Z)/20:3(5Z,8Z,11Z)/18:3(9Z,12Z,15Z)) (PMID 2833496, 22578199); TG(20:4(5Z,8Z,11Z,14Z)/20:3(5Z,8Z,11Z)/18:4(6Z,9Z,12Z,15Z)) (PMID 2833496, 22578199); TG(20:4(5Z,8Z,11Z,14Z)/20:3(5Z,8Z,11Z)/20:4(8Z,11Z,14Z,17Z)) (PMID 2833496, 22578199); TG(20:4(5Z,8Z,11Z,14Z)/20:3(5Z,8Z,11Z)/20:5(5Z,8Z,11Z,14Z,17Z)) (PMID 2833496, 22578199); TG(20:4(5Z,8Z,11Z,14Z)/20:3(5Z,8Z,11Z)/22:5(7Z,10Z,13Z,16Z,19Z)) (PMID 2833496, 22578199); TG(20:4(5Z,8Z,11Z,14Z)/20:3(5Z,8Z,11Z)/22:6(4Z,7Z,10Z,13Z,16Z,19Z)) (PMID 2833496, 22578199); TG(20:4(5Z,8Z,11Z,14Z)/20:3(5Z,8Z,11Z)/O-18:0) (PMID 2833496, 22578199); TG(20:4(5Z,8Z,11Z,14Z)/22:1(13Z)/20:4(5Z,8Z,11Z,14Z)) (PMID 2833496, 22578199); TG(20:4(5Z,8Z,11Z,14Z)/22:1(13Z)/22:2(13Z,16Z)) (PMID 2833496, 22578199); TG(20:4(5Z,8Z,11Z,14Z)/22:1(13Z)/22:4(7Z,10Z,13Z,16Z)) (PMID 2833496, 22578199); TG(20:4(5Z,8Z,11Z,14Z)/22:1(13Z)/22:5(4Z,7Z,10Z,13Z,16Z)) (PMID 2833496, 22578199); TG(20:4(5Z,8Z,11Z,14Z)/22:1(13Z)/18:3(9Z,12Z,15Z)) (PMID 2833496, 22578199); TG(20:4(5Z,8Z,11Z,14Z)/22:1(13Z)/18:4(6Z,9Z,12Z,15Z)) (PMID 2833496, 22578199); TG(20:4(5Z,8Z,11Z,14Z)/22:1(13Z)/20:4(8Z,11Z,14Z,17Z)) (PMID 2833496, 22578199); TG(20:4(5Z,8Z,11Z,14Z)/22:1(13Z)/20:5(5Z,8Z,11Z,14Z,17Z)) (PMID 2833496, 22578199); TG(20:4(5Z,8Z,11Z,14Z)/22:1(13Z)/22:5(7Z,10Z,13Z,16Z,19Z)) (PMID 2833496, 22578199); TG(20:4(5Z,8Z,11Z,14Z)/22:1(13Z)/22:6(4Z,7Z,10Z,13Z,16Z,19Z)) (PMID 2833496, 22578199); TG(20:4(5Z,8Z,11Z,14Z)/22:1(13Z)/O-18:0) (PMID 2833496, 22578199); TG(20:4(5Z,8Z,11Z,14Z)/24:1(15Z)/20:4(5Z,8Z,11Z,14Z)) (PMID 2833496, 22578199); TG(20:4(5Z,8Z,11Z,14Z)/24:1(15Z)/22:2(13Z,16Z)) (PMID 2833496, 22578199); TG(20:4(5Z,8Z,11Z,14Z)/24:1(15Z)/22:4(7Z,10Z,13Z,16Z)) (PMID 2833496, 22578199); TG(20:4(5Z,8Z,11Z,14Z)/24:1(15Z)/22:5(4Z,7Z,10Z,13Z,16Z)) (PMID 2833496, 22578199); TG(20:4(5Z,8Z,11Z,14Z)/24:1(15Z)/18:3(9Z,12Z,15Z)) (PMID 2833496, 22578199); TG(20:4(5Z,8Z,11Z,14Z)/24:1(15Z)/18:4(6Z,9Z,12Z,15Z)) (PMID 2833496, 22578199); TG(20:4(5Z,8Z,11Z,14Z)/24:1(15Z)/20:4(8Z,11Z,14Z,17Z)) (PMID 2833496, 22578199); TG(20:4(5Z,8Z,11Z,14Z)/24:1(15Z)/20:5(5Z,8Z,11Z,14Z,17Z)) (PMID 2833496, 22578199); TG(20:4(5Z,8Z,11Z,14Z)/24:1(15Z)/22:5(7Z,10Z,13Z,16Z,19Z)) (PMID 2833496, 22578199); TG(20:4(5Z,8Z,11Z,14Z)/24:1(15Z)/22:6(4Z,7Z,10Z,13Z,16Z,19Z)) (PMID 2833496, 22578199); TG(20:4(5Z,8Z,11Z,14Z)/24:1(15Z)/O-18:0) (PMID 2833496, 22578199); TG(20:4(5Z,8Z,11Z,14Z)/18:2(9Z,12Z)/20:4(5Z,8Z,11Z,14Z)) (PMID 2833496, 22578199); TG(20:4(5Z,8Z,11Z,14Z)/18:2(9Z,12Z)/22:2(13Z,16Z)) (PMID 2833496, 22578199); TG(20:4(5Z,8Z,11Z,14Z)/18:2(9Z,12Z)/22:4(7Z,10Z,13Z,16Z)) (PMID 2833496, 22578199); TG(20:4(5Z,8Z,11Z,14Z)/18:2(9Z,12Z)/22:5(4Z,7Z,10Z,13Z,16Z)) (PMID 2833496, 22578199); TG(20:4(5Z,8Z,11Z,14Z)/18:2(9Z,12Z)/18:4(6Z,9Z,12Z,15Z)) (PMID 2833496, 22578199); TG(20:4(5Z,8Z,11Z,14Z)/18:2(9Z,12Z)/20:4(8Z,11Z,14Z,17Z)) (PMID 2833496, 22578199); TG(20:4(5Z,8Z,11Z,14Z)/18:2(9Z,12Z)/O-18:0) (PMID 2833496, 22578199); TG(20:4(5Z,8Z,11Z,14Z)/18:3(6Z,9Z,12Z)/20:4(5Z,8Z,11Z,14Z)) (PMID 2833496, 22578199); TG(20:4(5Z,8Z,11Z,14Z)/18:3(6Z,9Z,12Z)/22:2(13Z,16Z)) (PMID 2833496, 22578199); TG(20:4(5Z,8Z,11Z,14Z)/18:3(6Z,9Z,12Z)/22:4(7Z,10Z,13Z,16Z)) (PMID 2833496, 22578199); TG(20:4(5Z,8Z,11Z,14Z)/18:3(6Z,9Z,12Z)/22:5(4Z,7Z,10Z,13Z,16Z)) (PMID 2833496, 22578199); TG(20:4(5Z,8Z,11Z,14Z)/18:3(6Z,9Z,12Z)/18:3(9Z,12Z,15Z)) (PMID 2833496, 22578199); TG(20:4(5Z,8Z,11Z,14Z)/18:3(6Z,9Z,12Z)/18:4(6Z,9Z,12Z,15Z)) (PMID 2833496, 22578199); TG(20:4(5Z,8Z,11Z,14Z)/18:3(6Z,9Z,12Z)/20:4(8Z,11Z,14Z,17Z)) (PMID 2833496, 22578199); TG(20:4(5Z,8Z,11Z,14Z)/18:3(6Z,9Z,12Z)/20:5(5Z,8Z,11Z,14Z,17Z)) (PMID 2833496, 22578199); TG(20:4(5Z,8Z,11Z,14Z)/18:3(6Z,9Z,12Z)/22:5(7Z,10Z,13Z,16Z,19Z)) (PMID 2833496, 22578199); TG(20:4(5Z,8Z,11Z,14Z)/18:3(6Z,9Z,12Z)/22:6(4Z,7Z,10Z,13Z,16Z,19Z)) (PMID 2833496, 22578199); TG(20:4(5Z,8Z,11Z,14Z)/18:3(6Z,9Z,12Z)/O-18:0) (PMID 2833496, 22578199); TG(20:4(5Z,8Z,11Z,14Z)/20:2n6/20:4(5Z,8Z,11Z,14Z)) (PMID 2833496, 22578199); TG(20:4(5Z,8Z,11Z,14Z)/20:2n6/22:2(13Z,16Z)) (PMID 2833496, 22578199); TG(20:4(5Z,8Z,11Z,14Z)/20:2n6/22:4(7Z,10Z,13Z,16Z)) (PMID 2833496, 22578199); TG(20:4(5Z,8Z,11Z,14Z)/20:2n6/22:5(4Z,7Z,10Z,13Z,16Z)) (PMID 2833496, 22578199); TG(20:4(5Z,8Z,11Z,14Z)/20:2n6/18:3(9Z,12Z,15Z)) (PMID 2833496, 22578199); TG(20:4(5Z,8Z,11Z,14Z)/20:2n6/18:4(6Z,9Z,12Z,15Z)) (PMID 2833496, 22578199); TG(20:4(5Z,8Z,11Z,14Z)/20:2n6/20:4(8Z,11Z,14Z,17Z)) (PMID 2833496, 22578199); TG(20:4(5Z,8Z,11Z,14Z)/20:2n6/20:5(5Z,8Z,11Z,14Z,17Z)) (PMID 2833496, 22578199); TG(20:4(5Z,8Z,11Z,14Z)/20:2n6/22:5(7Z,10Z,13Z,16Z,19Z)) (PMID 2833496, 22578199); TG(20:4(5Z,8Z,11Z,14Z)/20:2n6/22:6(4Z,7Z,10Z,13Z,16Z,19Z)) (PMID 2833496, 22578199); TG(20:4(5Z,8Z,11Z,14Z)/20:2n6/O-18:0) (PMID 2833496, 22578199); TG(20:4(5Z,8Z,11Z,14Z)/20:3n6/20:4(5Z,8Z,11Z,14Z)) (PMID 2833496, 22578199); TG(20:4(5Z,8Z,11Z,14Z)/20:3n6/22:2(13Z,16Z)) (PMID 2833496, 22578199); TG(20:4(5Z,8Z,11Z,14Z)/20:3n6/22:4(7Z,10Z,13Z,16Z)) (PMID 2833496, 22578199); TG(20:4(5Z,8Z,11Z,14Z)/20:3n6/22:5(4Z,7Z,10Z,13Z,16Z)) (PMID 2833496, 22578199); TG(20:4(5Z,8Z,11Z,14Z)/20:3n6/18:3(9Z,12Z,15Z)) (PMID 2833496, 22578199); TG(20:4(5Z,8Z,11Z,14Z)/20:3n6/18:4(6Z,9Z,12Z,15Z)) (PMID 2833496, 22578199); TG(20:4(5Z,8Z,11Z,14Z)/20:3n6/20:4(8Z,11Z,14Z,17Z)) (PMID 2833496, 22578199); TG(20:4(5Z,8Z,11Z,14Z)/20:3n6/20:5(5Z,8Z,11Z,14Z,17Z)) (PMID 2833496, 22578199); TG(20:4(5Z,8Z,11Z,14Z)/20:3n6/22:5(7Z,10Z,13Z,16Z,19Z)) (PMID 2833496, 22578199); TG(20:4(5Z,8Z,11Z,14Z)/20:3n6/22:6(4Z,7Z,10Z,13Z,16Z,19Z)) (PMID 2833496, 22578199); TG(20:4(5Z,8Z,11Z,14Z)/20:3n6/O-18:0) (PMID 2833496, 22578199); TG(20:4(5Z,8Z,11Z,14Z)/20:4(5Z,8Z,11Z,14Z)/20:4(5Z,8Z,11Z,14Z)) (PMID 2833496, 22578199); TG(20:4(5Z,8Z,11Z,14Z)/20:4(5Z,8Z,11Z,14Z)/22:2(13Z,16Z)) (PMID 2833496, 22578199); TG(20:4(5Z,8Z,11Z,14Z)/20:4(5Z,8Z,11Z,14Z)/22:4(7Z,10Z,13Z,16Z)) (PMID 2833496, 22578199); TG(20:4(5Z,8Z,11Z,14Z)/20:4(5Z,8Z,11Z,14Z)/22:5(4Z,7Z,10Z,13Z,16Z)) (PMID 2833496, 22578199); TG(20:4(5Z,8Z,11Z,14Z)/20:4(5Z,8Z,11Z,14Z)/18:4(6Z,9Z,12Z,15Z)) (PMID 2833496, 22578199); TG(20:4(5Z,8Z,11Z,14Z)/20:4(5Z,8Z,11Z,14Z)/20:4(8Z,11Z,14Z,17Z)) (PMID 2833496, 22578199); TG(20:4(5Z,8Z,11Z,14Z)/20:4(5Z,8Z,11Z,14Z)/20:5(5Z,8Z,11Z,14Z,17Z)) (PMID 2833496, 22578199); TG(20:4(5Z,8Z,11Z,14Z)/20:4(5Z,8Z,11Z,14Z)/22:5(7Z,10Z,13Z,16Z,19Z)) (PMID 2833496, 22578199); TG(20:4(5Z,8Z,11Z,14Z)/20:4(5Z,8Z,11Z,14Z)/O-18:0) (PMID 2833496, 22578199); TG(20:4(5Z,8Z,11Z,14Z)/22:2(13Z,16Z)/20:4(5Z,8Z,11Z,14Z)) (PMID 2833496, 22578199); TG(20:4(5Z,8Z,11Z,14Z)/22:2(13Z,16Z)/22:2(13Z,16Z)) (PMID 2833496, 22578199); TG(20:4(5Z,8Z,11Z,14Z)/22:2(13Z,16Z)/22:4(7Z,10Z,13Z,16Z)) (PMID 2833496, 22578199); TG(20:4(5Z,8Z,11Z,14Z)/22:2(13Z,16Z)/22:5(4Z,7Z,10Z,13Z,16Z)) (PMID 2833496, 22578199); TG(20:4(5Z,8Z,11Z,14Z)/22:2(13Z,16Z)/18:3(9Z,12Z,15Z)) (PMID 2833496, 22578199); TG(20:4(5Z,8Z,11Z,14Z)/22:2(13Z,16Z)/18:4(6Z,9Z,12Z,15Z)) (PMID 2833496, 22578199); TG(20:4(5Z,8Z,11Z,14Z)/22:2(13Z,16Z)/20:4(8Z,11Z,14Z,17Z)) (PMID 2833496, 22578199); TG(20:4(5Z,8Z,11Z,14Z)/22:2(13Z,16Z)/20:5(5Z,8Z,11Z,14Z,17Z)) (PMID 2833496, 22578199); TG(20:4(5Z,8Z,11Z,14Z)/22:2(13Z,16Z)/22:5(7Z,10Z,13Z,16Z,19Z)) (PMID 2833496, 22578199); TG(20:4(5Z,8Z,11Z,14Z)/22:2(13Z,16Z)/22:6(4Z,7Z,10Z,13Z,16Z,19Z)) (PMID 2833496, 22578199); TG(20:4(5Z,8Z,11Z,14Z)/22:2(13Z,16Z)/O-18:0) (PMID 2833496, 22578199); TG(20:4(5Z,8Z,11Z,14Z)/22:4(7Z,10Z,13Z,16Z)/20:4(5Z,8Z,11Z,14Z)) (PMID 2833496, 22578199); TG(20:4(5Z,8Z,11Z,14Z)/22:4(7Z,10Z,13Z,16Z)/22:2(13Z,16Z)) (PMID 2833496, 22578199); TG(20:4(5Z,8Z,11Z,14Z)/22:4(7Z,10Z,13Z,16Z)/22:4(7Z,10Z,13Z,16Z)) (PMID 2833496, 22578199); TG(20:4(5Z,8Z,11Z,14Z)/22:4(7Z,10Z,13Z,16Z)/22:5(4Z,7Z,10Z,13Z,16Z)) (PMID 2833496, 22578199); TG(20:4(5Z,8Z,11Z,14Z)/22:4(7Z,10Z,13Z,16Z)/18:3(9Z,12Z,15Z)) (PMID 2833496, 22578199); TG(20:4(5Z,8Z,11Z,14Z)/22:4(7Z,10Z,13Z,16Z)/18:4(6Z,9Z,12Z,15Z)) (PMID 2833496, 22578199); TG(20:4(5Z,8Z,11Z,14Z)/22:4(7Z,10Z,13Z,16Z)/20:4(8Z,11Z,14Z,17Z)) (PMID 2833496, 22578199); TG(20:4(5Z,8Z,11Z,14Z)/22:4(7Z,10Z,13Z,16Z)/20:5(5Z,8Z,11Z,14Z,17Z)) (PMID 2833496, 22578199); TG(20:4(5Z,8Z,11Z,14Z)/22:4(7Z,10Z,13Z,16Z)/22:5(7Z,10Z,13Z,16Z,19Z)) (PMID 2833496, 22578199); TG(20:4(5Z,8Z,11Z,14Z)/22:4(7Z,10Z,13Z,16Z)/22:6(4Z,7Z,10Z,13Z,16Z,19Z)) (PMID 2833496, 22578199); TG(20:4(5Z,8Z,11Z,14Z)/22:4(7Z,10Z,13Z,16Z)/O-18:0) (PMID 2833496, 22578199); TG(20:4(5Z,8Z,11Z,14Z)/22:5(4Z,7Z,10Z,13Z,16Z)/20:4(5Z,8Z,11Z,14Z)) (PMID 2833496, 22578199); TG(20:4(5Z,8Z,11Z,14Z)/22:5(4Z,7Z,10Z,13Z,16Z)/22:2(13Z,16Z)) (PMID 2833496, 22578199); TG(20:4(5Z,8Z,11Z,14Z)/22:5(4Z,7Z,10Z,13Z,16Z)/22:4(7Z,10Z,13Z,16Z)) (PMID 2833496, 22578199); TG(20:4(5Z,8Z,11Z,14Z)/22:5(4Z,7Z,10Z,13Z,16Z)/22:5(4Z,7Z,10Z,13Z,16Z)) (PMID 2833496, 22578199); TG(20:4(5Z,8Z,11Z,14Z)/22:5(4Z,7Z,10Z,13Z,16Z)/18:3(9Z,12Z,15Z)) (PMID 2833496, 22578199); TG(20:4(5Z,8Z,11Z,14Z)/22:5(4Z,7Z,10Z,13Z,16Z)/18:4(6Z,9Z,12Z,15Z)) (PMID 2833496, 22578199); TG(20:4(5Z,8Z,11Z,14Z)/22:5(4Z,7Z,10Z,13Z,16Z)/20:4(8Z,11Z,14Z,17Z)) (PMID 2833496, 22578199); TG(20:4(5Z,8Z,11Z,14Z)/22:5(4Z,7Z,10Z,13Z,16Z)/20:5(5Z,8Z,11Z,14Z,17Z)) (PMID 2833496, 22578199); TG(20:4(5Z,8Z,11Z,14Z)/22:5(4Z,7Z,10Z,13Z,16Z)/22:5(7Z,10Z,13Z,16Z,19Z)) (PMID 2833496, 22578199); TG(20:4(5Z,8Z,11Z,14Z)/22:5(4Z,7Z,10Z,13Z,16Z)/22:6(4Z,7Z,10Z,13Z,16Z,19Z)) (PMID 2833496, 22578199); TG(20:4(5Z,8Z,11Z,14Z)/22:5(4Z,7Z,10Z,13Z,16Z)/O-18:0) (PMID 2833496, 22578199); TG(20:4(5Z,8Z,11Z,14Z)/18:3(9Z,12Z,15Z)/20:4(5Z,8Z,11Z,14Z)) (PMID 2833496, 22578199); TG(20:4(5Z,8Z,11Z,14Z)/18:3(9Z,12Z,15Z)/22:2(13Z,16Z)) (PMID 2833496, 22578199); TG(20:4(5Z,8Z,11Z,14Z)/18:3(9Z,12Z,15Z)/22:4(7Z,10Z,13Z,16Z)) (PMID 2833496, 22578199); TG(20:4(5Z,8Z,11Z,14Z)/18:3(9Z,12Z,15Z)/22:5(4Z,7Z,10Z,13Z,16Z)) (PMID 2833496, 22578199); TG(20:4(5Z,8Z,11Z,14Z)/18:3(9Z,12Z,15Z)/18:3(9Z,12Z,15Z)) (PMID 2833496, 22578199); TG(20:4(5Z,8Z,11Z,14Z)/18:3(9Z,12Z,15Z)/18:4(6Z,9Z,12Z,15Z)) (PMID 2833496, 22578199); TG(20:4(5Z,8Z,11Z,14Z)/18:3(9Z,12Z,15Z)/20:4(8Z,11Z,14Z,17Z)) (PMID 2833496, 22578199); TG(20:4(5Z,8Z,11Z,14Z)/18:3(9Z,12Z,15Z)/20:5(5Z,8Z,11Z,14Z,17Z)) (PMID 2833496, 22578199); TG(20:4(5Z,8Z,11Z,14Z)/18:3(9Z,12Z,15Z)/22:5(7Z,10Z,13Z,16Z,19Z)) (PMID 2833496, 22578199); TG(20:4(5Z,8Z,11Z,14Z)/18:3(9Z,12Z,15Z)/22:6(4Z,7Z,10Z,13Z,16Z,19Z)) (PMID 2833496, 22578199); TG(20:4(5Z,8Z,11Z,14Z)/18:3(9Z,12Z,15Z)/O-18:0) (PMID 2833496, 22578199); TG(20:4(5Z,8Z,11Z,14Z)/18:4(6Z,9Z,12Z,15Z)/20:4(5Z,8Z,11Z,14Z)) (PMID 2833496, 22578199); TG(20:4(5Z,8Z,11Z,14Z)/18:4(6Z,9Z,12Z,15Z)/22:2(13Z,16Z)) (PMID 2833496, 22578199); TG(20:4(5Z,8Z,11Z,14Z)/18:4(6Z,9Z,12Z,15Z)/22:4(7Z,10Z,13Z,16Z)) (PMID 2833496, 22578199); TG(20:4(5Z,8Z,11Z,14Z)/18:4(6Z,9Z,12Z,15Z)/22:5(4Z,7Z,10Z,13Z,16Z)) (PMID 2833496, 22578199); TG(20:4(5Z,8Z,11Z,14Z)/18:4(6Z,9Z,12Z,15Z)/18:3(9Z,12Z,15Z)) (PMID 2833496, 22578199); TG(20:4(5Z,8Z,11Z,14Z)/18:4(6Z,9Z,12Z,15Z)/18:4(6Z,9Z,12Z,15Z)) (PMID 2833496, 22578199); TG(20:4(5Z,8Z,11Z,14Z)/18:4(6Z,9Z,12Z,15Z)/20:4(8Z,11Z,14Z,17Z)) (PMID 2833496, 22578199); TG(20:4(5Z,8Z,11Z,14Z)/18:4(6Z,9Z,12Z,15Z)/20:5(5Z,8Z,11Z,14Z,17Z)) (PMID 2833496, 22578199); TG(20:4(5Z,8Z,11Z,14Z)/18:4(6Z,9Z,12Z,15Z)/22:5(7Z,10Z,13Z,16Z,19Z)) (PMID 2833496, 22578199); TG(20:4(5Z,8Z,11Z,14Z)/18:4(6Z,9Z,12Z,15Z)/22:6(4Z,7Z,10Z,13Z,16Z,19Z)) (PMID 2833496, 22578199); TG(20:4(5Z,8Z,11Z,14Z)/18:4(6Z,9Z,12Z,15Z)/O-18:0) (PMID 2833496, 22578199); TG(20:4(5Z,8Z,11Z,14Z)/20:4(8Z,11Z,14Z,17Z)/20:4(5Z,8Z,11Z,14Z)) (PMID 2833496, 22578199); TG(20:4(5Z,8Z,11Z,14Z)/20:4(8Z,11Z,14Z,17Z)/22:2(13Z,16Z)) (PMID 2833496, 22578199); TG(20:4(5Z,8Z,11Z,14Z)/20:4(8Z,11Z,14Z,17Z)/22:4(7Z,10Z,13Z,16Z)) (PMID 2833496, 22578199); TG(20:4(5Z,8Z,11Z,14Z)/20:4(8Z,11Z,14Z,17Z)/22:5(4Z,7Z,10Z,13Z,16Z)) (PMID 2833496, 22578199); TG(20:4(5Z,8Z,11Z,14Z)/20:4(8Z,11Z,14Z,17Z)/18:3(9Z,12Z,15Z)) (PMID 2833496, 22578199); TG(20:4(5Z,8Z,11Z,14Z)/20:4(8Z,11Z,14Z,17Z)/18:4(6Z,9Z,12Z,15Z)) (PMID 2833496, 22578199); TG(20:4(5Z,8Z,11Z,14Z)/20:4(8Z,11Z,14Z,17Z)/20:4(8Z,11Z,14Z,17Z)) (PMID 2833496, 22578199); TG(20:4(5Z,8Z,11Z,14Z)/20:4(8Z,11Z,14Z,17Z)/20:5(5Z,8Z,11Z,14Z,17Z)) (PMID 2833496, 22578199); TG(20:4(5Z,8Z,11Z,14Z)/20:4(8Z,11Z,14Z,17Z)/22:5(7Z,10Z,13Z,16Z,19Z)) (PMID 2833496, 22578199); TG(20:4(5Z,8Z,11Z,14Z)/20:4(8Z,11Z,14Z,17Z)/22:6(4Z,7Z,10Z,13Z,16Z,19Z)) (PMID 2833496, 22578199); TG(20:4(5Z,8Z,11Z,14Z)/20:4(8Z,11Z,14Z,17Z)/O-18:0) (PMID 2833496, 22578199); TG(20:4(5Z,8Z,11Z,14Z)/20:5(5Z,8Z,11Z,14Z,17Z)/20:4(5Z,8Z,11Z,14Z)) (PMID 2833496, 22578199); TG(20:4(5Z,8Z,11Z,14Z)/20:5(5Z,8Z,11Z,14Z,17Z)/22:2(13Z,16Z)) (PMID 2833496, 22578199); TG(20:4(5Z,8Z,11Z,14Z)/20:5(5Z,8Z,11Z,14Z,17Z)/22:4(7Z,10Z,13Z,16Z)) (PMID 2833496, 22578199); TG(20:4(5Z,8Z,11Z,14Z)/20:5(5Z,8Z,11Z,14Z,17Z)/22:5(4Z,7Z,10Z,13Z,16Z)) (PMID 2833496, 22578199); TG(20:4(5Z,8Z,11Z,14Z)/20:5(5Z,8Z,11Z,14Z,17Z)/18:3(9Z,12Z,15Z)) (PMID 2833496, 22578199); TG(20:4(5Z,8Z,11Z,14Z)/20:5(5Z,8Z,11Z,14Z,17Z)/18:4(6Z,9Z,12Z,15Z)) (PMID 2833496, 22578199); TG(20:4(5Z,8Z,11Z,14Z)/20:5(5Z,8Z,11Z,14Z,17Z)/20:4(8Z,11Z,14Z,17Z)) (PMID 2833496, 22578199); TG(20:4(5Z,8Z,11Z,14Z)/20:5(5Z,8Z,11Z,14Z,17Z)/20:5(5Z,8Z,11Z,14Z,17Z)) (PMID 2833496, 22578199); TG(20:4(5Z,8Z,11Z,14Z)/20:5(5Z,8Z,11Z,14Z,17Z)/22:5(7Z,10Z,13Z,16Z,19Z)) (PMID 2833496, 22578199); TG(20:4(5Z,8Z,11Z,14Z)/20:5(5Z,8Z,11Z,14Z,17Z)/22:6(4Z,7Z,10Z,13Z,16Z,19Z)) (PMID 2833496, 22578199); TG(20:4(5Z,8Z,11Z,14Z)/20:5(5Z,8Z,11Z,14Z,17Z)/O-18:0) (PMID 2833496, 22578199); TG(20:4(5Z,8Z,11Z,14Z)/22:5(7Z,10Z,13Z,16Z,19Z)/20:4(5Z,8Z,11Z,14Z)) (PMID 2833496, 22578199); TG(20:4(5Z,8Z,11Z,14Z)/22:5(7Z,10Z,13Z,16Z,19Z)/22:2(13Z,16Z)) (PMID 2833496, 22578199); TG(20:4(5Z,8Z,11Z,14Z)/22:5(7Z,10Z,13Z,16Z,19Z)/22:4(7Z,10Z,13Z,16Z)) (PMID 2833496, 22578199); TG(20:4(5Z,8Z,11Z,14Z)/22:5(7Z,10Z,13Z,16Z,19Z)/22:5(4Z,7Z,10Z,13Z,16Z)) (PMID 2833496, 22578199); TG(20:4(5Z,8Z,11Z,14Z)/22:5(7Z,10Z,13Z,16Z,19Z)/18:3(9Z,12Z,15Z)) (PMID 2833496, 22578199); TG(20:4(5Z,8Z,11Z,14Z)/22:5(7Z,10Z,13Z,16Z,19Z)/18:4(6Z,9Z,12Z,15Z)) (PMID 2833496, 22578199); TG(20:4(5Z,8Z,11Z,14Z)/22:5(7Z,10Z,13Z,16Z,19Z)/20:4(8Z,11Z,14Z,17Z)) (PMID 2833496, 22578199); TG(20:4(5Z,8Z,11Z,14Z)/22:5(7Z,10Z,13Z,16Z,19Z)/20:5(5Z,8Z,11Z,14Z,17Z)) (PMID 2833496, 22578199); TG(20:4(5Z,8Z,11Z,14Z)/22:5(7Z,10Z,13Z,16Z,19Z)/22:5(7Z,10Z,13Z,16Z,19Z)) (PMID 2833496, 22578199); TG(20:4(5Z,8Z,11Z,14Z)/22:5(7Z,10Z,13Z,16Z,19Z)/22:6(4Z,7Z,10Z,13Z,16Z,19Z)) (PMID 2833496, 22578199); TG(20:4(5Z,8Z,11Z,14Z)/22:5(7Z,10Z,13Z,16Z,19Z)/O-18:0) (PMID 2833496, 22578199); TG(20:4(5Z,8Z,11Z,14Z)/22:6(4Z,7Z,10Z,13Z,16Z,19Z)/20:4(5Z,8Z,11Z,14Z)) (PMID 2833496, 22578199); TG(20:4(5Z,8Z,11Z,14Z)/22:6(4Z,7Z,10Z,13Z,16Z,19Z)/22:2(13Z,16Z)) (PMID 2833496, 22578199); TG(20:4(5Z,8Z,11Z,14Z)/22:6(4Z,7Z,10Z,13Z,16Z,19Z)/22:4(7Z,10Z,13Z,16Z)) (PMID 2833496, 22578199); TG(20:4(5Z,8Z,11Z,14Z)/22:6(4Z,7Z,10Z,13Z,16Z,19Z)/22:5(4Z,7Z,10Z,13Z,16Z)) (PMID 2833496, 22578199); TG(20:4(5Z,8Z,11Z,14Z)/22:6(4Z,7Z,10Z,13Z,16Z,19Z)/18:3(9Z,12Z,15Z)) (PMID 2833496, 22578199); TG(20:4(5Z,8Z,11Z,14Z)/22:6(4Z,7Z,10Z,13Z,16Z,19Z)/18:4(6Z,9Z,12Z,15Z)) (PMID 2833496, 22578199); TG(20:4(5Z,8Z,11Z,14Z)/22:6(4Z,7Z,10Z,13Z,16Z,19Z)/20:4(8Z,11Z,14Z,17Z)) (PMID 2833496, 22578199); TG(20:4(5Z,8Z,11Z,14Z)/22:6(4Z,7Z,10Z,13Z,16Z,19Z)/20:5(5Z,8Z,11Z,14Z,17Z)) (PMID 2833496, 22578199); TG(20:4(5Z,8Z,11Z,14Z)/22:6(4Z,7Z,10Z,13Z,16Z,19Z)/22:5(7Z,10Z,13Z,16Z,19Z)) (PMID 2833496, 22578199); TG(20:4(5Z,8Z,11Z,14Z)/22:6(4Z,7Z,10Z,13Z,16Z,19Z)/22:6(4Z,7Z,10Z,13Z,16Z,19Z)) (PMID 2833496, 22578199); TG(20:4(5Z,8Z,11Z,14Z)/22:6(4Z,7Z,10Z,13Z,16Z,19Z)/O-18:0) (PMID 2833496, 22578199); TG(20:4(5Z,8Z,11Z,14Z)/O-18:0/20:4(5Z,8Z,11Z,14Z)) (PMID 2833496, 22578199); TG(20:4(5Z,8Z,11Z,14Z)/O-18:0/22:2(13Z,16Z)) (PMID 2833496, 22578199); TG(20:4(5Z,8Z,11Z,14Z)/O-18:0/22:4(7Z,10Z,13Z,16Z)) (PMID 2833496, 22578199); TG(20:4(5Z,8Z,11Z,14Z)/O-18:0/22:5(4Z,7Z,10Z,13Z,16Z)) (PMID 2833496, 22578199); TG(20:4(5Z,8Z,11Z,14Z)/O-18:0/18:3(9Z,12Z,15Z)) (PMID 2833496, 22578199); TG(20:4(5Z,8Z,11Z,14Z)/O-18:0/18:4(6Z,9Z,12Z,15Z)) (PMID 2833496, 22578199); TG(20:4(5Z,8Z,11Z,14Z)/O-18:0/20:4(8Z,11Z,14Z,17Z)) (PMID 2833496, 22578199); TG(20:4(5Z,8Z,11Z,14Z)/O-18:0/20:5(5Z,8Z,11Z,14Z,17Z)) (PMID 2833496, 22578199); TG(20:4(5Z,8Z,11Z,14Z)/O-18:0/22:5(7Z,10Z,13Z,16Z,19Z)) (PMID 2833496, 22578199); TG(20:4(5Z,8Z,11Z,14Z)/O-18:0/22:6(4Z,7Z,10Z,13Z,16Z,19Z)) (PMID 2833496, 22578199); TG(22:2(13Z,16Z)/14:0/22:2(13Z,16Z)) (PMID 2833496, 22578199); TG(22:2(13Z,16Z)/14:0/22:4(7Z,10Z,13Z,16Z)) (PMID 2833496, 22578199); TG(22:2(13Z,16Z)/14:0/22:5(4Z,7Z,10Z,13Z,16Z)) (PMID 2833496, 22578199); TG(22:2(13Z,16Z)/14:0/18:3(9Z,12Z,15Z)) (PMID 2833496, 22578199); TG(22:2(13Z,16Z)/14:0/18:4(6Z,9Z,12Z,15Z)) (PMID 2833496, 22578199); TG(22:2(13Z,16Z)/14:0/20:4(8Z,11Z,14Z,17Z)) (PMID 2833496, 22578199); TG(22:2(13Z,16Z)/14:0/20:5(5Z,8Z,11Z,14Z,17Z)) (PMID 2833496, 22578199); TG(22:2(13Z,16Z)/14:0/22:5(7Z,10Z,13Z,16Z,19Z)) (PMID 2833496, 22578199); TG(22:2(13Z,16Z)/14:0/22:6(4Z,7Z,10Z,13Z,16Z,19Z)) (PMID 2833496, 22578199); TG(22:2(13Z,16Z)/14:0/O-18:0) (PMID 2833496, 22578199); TG(22:2(13Z,16Z)/15:0/22:2(13Z,16Z)) (PMID 2833496, 22578199); TG(22:2(13Z,16Z)/15:0/22:4(7Z,10Z,13Z,16Z)) (PMID 2833496, 22578199); TG(22:2(13Z,16Z)/15:0/22:5(4Z,7Z,10Z,13Z,16Z)) (PMID 2833496, 22578199); TG(22:2(13Z,16Z)/15:0/18:3(9Z,12Z,15Z)) (PMID 2833496, 22578199); TG(22:2(13Z,16Z)/15:0/18:4(6Z,9Z,12Z,15Z)) (PMID 2833496, 22578199); TG(22:2(13Z,16Z)/15:0/20:4(8Z,11Z,14Z,17Z)) (PMID 2833496, 22578199); TG(22:2(13Z,16Z)/15:0/20:5(5Z,8Z,11Z,14Z,17Z)) (PMID 2833496, 22578199); TG(22:2(13Z,16Z)/15:0/22:5(7Z,10Z,13Z,16Z,19Z)) (PMID 2833496, 22578199); TG(22:2(13Z,16Z)/15:0/22:6(4Z,7Z,10Z,13Z,16Z,19Z)) (PMID 2833496, 22578199); TG(22:2(13Z,16Z)/15:0/O-18:0) (PMID 2833496, 22578199); TG(22:2(13Z,16Z)/16:0/22:2(13Z,16Z)) (PMID 2833496, 22578199); TG(22:2(13Z,16Z)/16:0/22:4(7Z,10Z,13Z,16Z)) (PMID 2833496, 22578199); TG(22:2(13Z,16Z)/16:0/22:5(4Z,7Z,10Z,13Z,16Z)) (PMID 2833496, 22578199); TG(22:2(13Z,16Z)/16:0/18:3(9Z,12Z,15Z)) (PMID 2833496, 22578199); TG(22:2(13Z,16Z)/16:0/18:4(6Z,9Z,12Z,15Z)) (PMID 2833496, 22578199); TG(22:2(13Z,16Z)/16:0/20:4(8Z,11Z,14Z,17Z)) (PMID 2833496, 22578199); TG(22:2(13Z,16Z)/16:0/20:5(5Z,8Z,11Z,14Z,17Z)) (PMID 2833496, 22578199); TG(22:2(13Z,16Z)/16:0/22:5(7Z,10Z,13Z,16Z,19Z)) (PMID 2833496, 22578199); TG(22:2(13Z,16Z)/16:0/22:6(4Z,7Z,10Z,13Z,16Z,19Z)) (PMID 2833496, 22578199); TG(22:2(13Z,16Z)/16:0/O-18:0) (PMID 2833496, 22578199); TG(22:2(13Z,16Z)/18:0/22:2(13Z,16Z)) (PMID 2833496, 22578199); TG(22:2(13Z,16Z)/18:0/22:4(7Z,10Z,13Z,16Z)) (PMID 2833496, 22578199); TG(22:2(13Z,16Z)/18:0/22:5(4Z,7Z,10Z,13Z,16Z)) (PMID 2833496, 22578199); TG(22:2(13Z,16Z)/18:0/18:3(9Z,12Z,15Z)) (PMID 2833496, 22578199); TG(22:2(13Z,16Z)/18:0/18:4(6Z,9Z,12Z,15Z)) (PMID 2833496, 22578199); TG(22:2(13Z,16Z)/18:0/20:4(8Z,11Z,14Z,17Z)) (PMID 2833496, 22578199); TG(22:2(13Z,16Z)/18:0/20:5(5Z,8Z,11Z,14Z,17Z)) (PMID 2833496, 22578199); TG(22:2(13Z,16Z)/18:0/22:5(7Z,10Z,13Z,16Z,19Z)) (PMID 2833496, 22578199); TG(22:2(13Z,16Z)/18:0/22:6(4Z,7Z,10Z,13Z,16Z,19Z)) (PMID 2833496, 22578199); TG(22:2(13Z,16Z)/18:0/O-18:0) (PMID 2833496, 22578199); TG(22:2(13Z,16Z)/20:0/22:2(13Z,16Z)) (PMID 2833496, 22578199); TG(22:2(13Z,16Z)/20:0/22:4(7Z,10Z,13Z,16Z)) (PMID 2833496, 22578199); TG(22:2(13Z,16Z)/20:0/22:5(4Z,7Z,10Z,13Z,16Z)) (PMID 2833496, 22578199); TG(22:2(13Z,16Z)/20:0/18:3(9Z,12Z,15Z)) (PMID 2833496, 22578199); TG(22:2(13Z,16Z)/20:0/18:4(6Z,9Z,12Z,15Z)) (PMID 2833496, 22578199); TG(22:2(13Z,16Z)/20:0/20:4(8Z,11Z,14Z,17Z)) (PMID 2833496, 22578199); TG(22:2(13Z,16Z)/20:0/20:5(5Z,8Z,11Z,14Z,17Z)) (PMID 2833496, 22578199); TG(22:2(13Z,16Z)/20:0/22:5(7Z,10Z,13Z,16Z,19Z)) (PMID 2833496, 22578199); TG(22:2(13Z,16Z)/20:0/22:6(4Z,7Z,10Z,13Z,16Z,19Z)) (PMID 2833496, 22578199); TG(22:2(13Z,16Z)/20:0/O-18:0) (PMID 2833496, 22578199); TG(22:2(13Z,16Z)/22:0/22:2(13Z,16Z)) (PMID 2833496, 22578199); TG(22:2(13Z,16Z)/22:0/22:4(7Z,10Z,13Z,16Z)) (PMID 2833496, 22578199); TG(22:2(13Z,16Z)/22:0/22:5(4Z,7Z,10Z,13Z,16Z)) (PMID 2833496, 22578199); TG(22:2(13Z,16Z)/22:0/18:3(9Z,12Z,15Z)) (PMID 2833496, 22578199)

Protein: Cholesteryl ester transfer protein (gene CETP, UniProt P11597, HMDBP01622, locus 16q21); also called Lipid transfer protein I (part 35 of 41)